Toluene degradation in Bacteroides ovatus
Subsystem of 28116.7 (emmamglass/PATHGENN), a genome-scale metabolic model of Bacteroides ovatus. It holds 6 reactions and 7 genes.
The model file names no subsystems; reactions are grouped by the subsystem or pathway that their identifiers have in BiGG, VMH, KEGG or MetaCyc, so a group may be only a fragment of its pathway.
The model names genes by KEGG entries, such as llu:AKJ09_01258. These are probably homologs, not this organism's own genes.

1. Dienelactone Hydrolase (rxn16084_c), EC 3.1.1.45
   2-Chloro-5-methyl-cis-dienelactone + H2O <=> 2-Chloro-5-methylmaleylacetate + H+  (cytosol)
   Genes: llu:AKJ09_01258 or lgl:AO203_08880 or thc:TCCBUS3UF1_17280 or dpg:DESPIGER_0862 or mzi:HWN40_06365

2. Dienelactone Hydrolase (rxn16082_c), EC 3.1.1.45
   3-Chloro-2-methylmaleylacetate + H+ => 3-Chloro-2-methyldienelactone + H2O  (cytosol)
   Genes: llu:AKJ09_01258 or lgl:AO203_08880 or thc:TCCBUS3UF1_17280 or dpg:DESPIGER_0862 or mzi:HWN40_06365

3. 4-Methylmuconolactone lyase (decyclizing) (rxn03612_c), EC 5.5.1.1, 5.5.1.7
   4-Methylmuconolactone => H+ + 3-Methyl-cis,cis-muconate  (cytosol)
   Genes: rha:RHA1_ro02372

4. muconate cycloisomerase (rxn16091_c), EC 5.5.1.1
   3-Methyl-cis,cis-muconate + H+ <=> 3-Methylmuconolactone  (cytosol)
   Genes: rha:RHA1_ro02372

5. Toluene,NADPH:oxogen oxidoreductase (2-hydroxylating) (rxn02540_c), EC 1.14.13.7
   Toluol + NADPH + O2 + H+ => o-Cresol + H2O + NADP  (cytosol)
   Genes: aber:BSR55_16110

6. o-Cresol,NADPH:oxogen oxidoreductase (2-hydroxylating) (rxn02577_c), EC 1.14.13.7
   NADPH + O2 + H+ + o-Cresol => H2O + NADP + 3-Methylcatechol  (cytosol)
   Genes: aber:BSR55_16110

Genes: llu:AKJ09_01258, lgl:AO203_08880, thc:TCCBUS3UF1_17280, dpg:DESPIGER_0862, mzi:HWN40_06365, rha:RHA1_ro02372, aber:BSR55_16110